Histidine metabolism in Eubacterium rectale ERR1022399
Subsystem of AGORA2 Eubacterium rectale ERR1022399, a genome-scale metabolic model of Eubacterium rectale ERR1022399, version 2.01. It holds 10 reactions and 10 genes.

- ATP + 5-Phospho-alpha-D-ribose 1-diphosphate → Diphosphate + 1-(5-Phosphoribosyl)-ATP in the cytosol. ATP phosphoribosyltransferase (EC 2.4.2.17), encoded by ERR1022399.contigs.RAST.CDS.2546 or (ERR1022399.contigs.RAST.CDS.2547 and unknown gene).
- H2O + 1-(5-Phosphoribosyl)-ATP → H+ + Diphosphate + 1-(5-Phosphoribosyl)-AMP in the cytosol. phosphoribosyl-ATP pyrophosphatase (EC 3.6.1.31), encoded by ERR1022399.contigs.RAST.CDS.2543 and ERR1022399.contigs.RAST.CDS.2543.
- H2O + 1-(5-Phosphoribosyl)-AMP → 1-(5-Phosphoribosyl)-5-[(5-phosphoribosylamino)methylideneamino]imidazole-4-carboxamide in the cytosol. phosphoribosyl-AMP cyclohydrolase (EC 3.5.4.19), encoded by ERR1022399.contigs.RAST.CDS.2543 and ERR1022399.contigs.RAST.CDS.2543.
- 1-(5-Phosphoribosyl)-5-[(5-phosphoribosylamino)methylideneamino]imidazole-4-carboxamide ⇌ 5-[(5-phospho-1-deoxyribulos-1-ylamino)methylideneamino]-1-(5-phosphoribosyl)imidazole-4-carboxamide in the cytosol. 1-(5-phosphoribosyl)-5-[(5-phosphoribosylamino)methylideneamino)imidazole-4-carboxamide isomerase (EC 5.3.1.16), encoded by ERR1022399.contigs.RAST.CDS.2543 or ERR1022399.contigs.RAST.CDS.2838.
- L-glutamine + 5-[(5-phospho-1-deoxyribulos-1-ylamino)methylideneamino]-1-(5-phosphoribosyl)imidazole-4-carboxamide → 5-Amino-1-(5-Phospho-D-ribosyl)imidazole-4-carboxamide + D-erythro-1-(Imidazol-4-yl)glycerol 3-phosphate + L-glutamate + H+ in the cytosol. Imidazole-glycerol-3-phosphate synthase (EC 2.4.2.-), encoded by ERR1022399.contigs.RAST.CDS.1525 and ERR1022399.contigs.RAST.CDS.1524.
- D-erythro-1-(Imidazol-4-yl)glycerol 3-phosphate → H2O + 3-(Imidazol-4-yl)-2-oxopropyl phosphate in the cytosol. imidazoleglycerol-phosphate dehydratase (EC 4.2.1.19), encoded by ERR1022399.contigs.RAST.CDS.2544.
- 2-Oxoglutarate + L-Histidinol phosphate ⇌ L-glutamate + 3-(Imidazol-4-yl)-2-oxopropyl phosphate in the cytosol. Histidinol-phosphate aminotransferase (EC 2.6.1.9), encoded by ERR1022399.contigs.RAST.CDS.2468 and unknown gene.
- H2O + L-Histidinol phosphate → L-Histidinol + phosphate in the cytosol. histidinol-phosphatase (EC 3.1.3.15), encoded by ERR1022399.contigs.RAST.CDS.1577.
- L-Histidinol + NAD+ ⇌ H+ + L-Histidinal + NADH in the cytosol. L-histidinol:NAD+ oxidoreductase, encoded by ERR1022399.contigs.RAST.CDS.2545.
- H2O + L-Histidinal + NAD+ → 2 H+ + L-histidine + NADH in the cytosol. L-histidinal:NAD+ oxidoreductase, encoded by ERR1022399.contigs.RAST.CDS.2545.